De Novo Triacylglycerol Biosynthesis TG(14:0/14:1(9Z)/18:1(11Z)) (SMP0072686, PW073702)

Organism: Bos taurus
Category: Metabolic
Propagated by homology from PW017267

Summary:
A triglyceride (TG, triacylglycerol, TAG, or triacylglyceride) is an ester derived from glycerol and three fatty acids. Triglycerides are the main constituents of body fat in humans and other animals, as well as vegetable fat. They are also present in the blood to enable the bidirectional transference of adipose fat and blood glucose from the liver, and are a major component of human skin oils (Wikipedia). De novo biosynthesis of triglycerides is also known as the phosphatidic acid pathway, and it is mainly associated with the liver and adipose tissue. All membrane-localized enzymes are coloured dark green in the image. First, dihydroxyacetone phosphate (or glycerone phosphate) from glycolysis is used by the cytosolic enzyme glycerol-3-phosphate dehydrogenase [NAD(+)] to synthesize sn-glycerol 3-phosphate. Second, the mitochondrial outer membrane enzyme glycerol-3-phosphate acyltransferase esterifies an acyl-group to the sn-1 position of sn-glycerol 3-phosphate to form 1-acyl-sn-glycerol 3-phosphate (lysophosphatidic acid or LPA). The next three steps are localized to the endoplasmic reticulum membrane. The enzyme 1-acyl-sn-glycerol-3-phosphate acyltransferase converts LPA into phosphatidic acid (1,2-diacyl-sn-glycerol 3-phosphate) by esterifying an acyl-group to the sn-2 position of the glycerol backbone. Next, magnesium-dependent phosphatidate phosphatase catalyzes the conversion of phosphatidic acid into diacylglycerol. Last, the enzyme diacylglycerol O-acyltransferase synthesizes triacylglycerol from diacylglycerol and a fatty acyl-CoA.

Reactions:
1. NADH + Dihydroxyacetone phosphate + Hydrogen Ion => NAD + Glycerol 3-phosphate; enzyme: Glycerol-3-phosphate dehydrogenase [NAD(+)], cytoplasmic (GPD1)
2. Tetradecanoyl-CoA + Glycerol 3-phosphate => Coenzyme A + LPA(14:0/0:0); enzyme: Dihydroxyacetone phosphate acyltransferase (GNPAT)
3. Transport: LPA(14:0/0:0) [Mitochondrial Outer Membrane] => LPA(14:0/0:0) [Endoplasmic Reticulum Membrane]
4. LPA(14:0/0:0) + Myristoleoyl-CoA => Coenzyme A + PA(14:0/14:1(9Z)); enzyme: 1-acyl-sn-glycerol-3-phosphate acyltransferase alpha (AGPAT1)
5. PA(14:0/14:1(9Z)) + Water => DG(14:0/14:1(9Z)/0:0) + Phosphate; enzyme: Lipin 1 (LPIN1)
6. DG(14:0/14:1(9Z)/0:0) + cis-Vaccenoyl-CoA => Coenzyme A + TG(14:0/14:1(9Z)/18:1(11Z)); enzyme: Diacylglycerol O-acyltransferase 1 (DGAT1)

Linked pathways:
Glycolysis via Dihydroxyacetone phosphate

Proteins:
Glycerol-3-phosphate dehydrogenase [NAD(+)], cytoplasmic (GPD1, Q5EA88); Dihydroxyacetone phosphate acyltransferase (GNPAT, A4IF87); Lipin 1 (LPIN1, E1BPE8); Diacylglycerol O-acyltransferase 1 (DGAT1, Q8MK44); 1-acyl-sn-glycerol-3-phosphate acyltransferase alpha (AGPAT1, Q95JH2)

Metabolites:
Coenzyme A; DG(14:0/14:1(9Z)/0:0); Dihydroxyacetone phosphate; Glycerol 3-phosphate; Hydrogen Ion; LPA(14:0/0:0); Myristoleoyl-CoA; NAD; NADH; PA(14:0/14:1(9Z)); Phosphate; TG(14:0/14:1(9Z)/18:1(11Z)); Tetradecanoyl-CoA; Water; cis-Vaccenoyl-CoA

References:
PMID 8944226